Transport, Inner Membrane in Achromobacter xylosoxidans (part 1 of 3)
Subsystem of Achromobacter xylosoxidans GCA_000186185.1 (cristalzucsd/Achromobacter_xylosoxidans), a genome-scale metabolic model of Achromobacter xylosoxidans. It holds 259 reactions and 218 genes.
The model file names no subsystems; reactions are grouped by the subsystem or pathway that their identifiers have in BiGG, VMH, KEGG or MetaCyc, so a group may be only a fragment of its pathway.

1. Sucrose transport via PEP:Pyr  (periplasm)
   Phosphoenolpyruvate [cytoplasm] + Sucrose [periplasm] → Pyruvate [cytoplasm] + Sucrose 6-phosphate [cytoplasm]
   Genes: G_EFV85625__46__1 [EFV85625.1]
   MetaNetX MNXR104643

2. Pyruvate reversible transport via proton symport (periplasm)
   Pyruvate [periplasm] + H+ [periplasm] ⇌ H+ [cytoplasm] + Pyruvate [cytoplasm]
   MetaNetX MNXR103385

3. Taurine transport via ABC system (periplasm), EC 3.6.3.36
   ATP [cytoplasm] + H2O [cytoplasm] + Taurine [periplasm] → H+ [cytoplasm] + ADP [cytoplasm] + Phosphate [cytoplasm] + Taurine [cytoplasm]
   Genes: G_EFV84556__46__1 [EFV84556.1] or G_EFV84554__46__1 [EFV84554.1] or G_EFV85614__46__1 [EFV85614.1] or G_EFV87284__46__1 [EFV87284.1] or G_EFV87285__46__1 [EFV87285.1]
   Rhea 14614, 14615; MetaNetX MNXR104732

4. 2-oxoglutarate reversible transport via symport (periplasm)
   H+ [periplasm] + 2-Oxoglutarate [periplasm] ⇌ 2-Oxoglutarate [cytoplasm] + H+ [cytoplasm]
   Genes: G_EFV86629__46__1 [EFV86629.1] or G_EFV86629__46__1 [EFV86629.1] or G_EFV82022__46__1 [EFV82022.1]
   Rhea 29011, 29013; MetaNetX MNXR95661

5. Trehalose transport via PEP:Pyr PTS (periplasm), EC 2.7.1.69
   Phosphoenolpyruvate [cytoplasm] + Trehalose [periplasm] → Alpha,alpha'-Trehalose 6-phosphate [cytoplasm] + Pyruvate [cytoplasm]
   Genes: G_EFV86408__46__1 [EFV86408.1]
   MetaNetX MNXR104931

6. L-valine transport via ABC system (periplasm)
   L-Valine [periplasm] + ATP [cytoplasm] + H2O [cytoplasm] → H+ [cytoplasm] + ADP [cytoplasm] + Phosphate [cytoplasm] + L-Valine [cytoplasm]
   Genes: (G_EFV83365__46__1 [EFV83365.1] or G_EFV85279__46__1 [EFV85279.1] or G_EFV85279__46__1 [EFV85279.1] or G_EFV83577__46__1 [EFV83577.1] or G_EFV87639__46__1 [EFV87639.1] or G_EFV85492__46__1 [EFV85492.1] or G_EFV81815__46__1 [EFV81815.1]) and (G_EFV85278__46__1 [EFV85278.1] or G_EFV83576__46__1 [EFV83576.1] or G_EFV87640__46__1 [EFV87640.1] or G_EFV86084__46__1 [EFV86084.1] or G_EFV85493__46__1 [EFV85493.1] or G_EFV81816__46__1 [EFV81816.1]) and (G_EFV85277__46__1 [EFV85277.1] or G_EFV87641__46__1 [EFV87641.1] or G_EFV85494__46__1 [EFV85494.1]) and (G_EFV85276__46__1 [EFV85276.1] or G_EFV87642__46__1 [EFV87642.1] or G_EFV85495__46__1 [EFV85495.1]) and (G_EFV85275__46__1 [EFV85275.1] or G_EFV85264__46__1 [EFV85264.1])
   Rhea 29805, 29803; MetaNetX MNXR105187

7. Acetoacetate transport via proton symport  (periplasm)
   H+ [periplasm] + Acetoacetate [periplasm] ⇌ H+ [cytoplasm] + Acetoacetate [cytoplasm]
   Genes: G_EFV81801__46__1 [EFV81801.1]
   MetaNetX MNXR95207

8. N-acetyl-D-mannosamine transport via PTS  (periplasm)
   Phosphoenolpyruvate [cytoplasm] + N-Acetyl-D-mannosamine [periplasm] → N-Acetyl-D-mannosamine 6-phosphate [cytoplasm] + Pyruvate [cytoplasm]
   MetaNetX MNXR95275

9. Na+/Acetate symport (periplasm)
   Sodium [periplasm] + Acetate [periplasm] → Acetate [cytoplasm] + Sodium [cytoplasm]
   Genes: G_EFV82716__46__1 [EFV82716.1]
   MetaNetX MNXR95430

10. Acetate reversible transport via proton symport (periplasm)
   H+ [periplasm] + Acetate [periplasm] ⇌ Acetate [cytoplasm] + H+ [cytoplasm]
   Genes: G_EFV86201__46__1 [EFV86201.1]
   MetaNetX MNXR95429

11. Adenine transport via proton symport (reversible) (periplasm)
   H+ [periplasm] + Adenine [periplasm] ⇌ H+ [cytoplasm] + Adenine [cytoplasm]
   Genes: G_EFV86019__46__1 [EFV86019.1] or G_EFV83618__46__1 [EFV83618.1] or G_EFV83618__46__1 [EFV83618.1]
   Rhea 28722, 28720; MetaNetX MNXR95446

12. CO2 transporter via diffusion (periplasm)
   CO2 [periplasm] ⇌ CO2 [cytoplasm]
   Genes: none (spontaneous)
   MetaNetX MNXR96810

13. L-alanine transport via ABC system (periplasm)
   ATP [cytoplasm] + H2O [cytoplasm] + L-Alanine [periplasm] → H+ [cytoplasm] + ADP [cytoplasm] + Phosphate [cytoplasm] + L-Alanine [cytoplasm]
   Genes: (G_EFV83365__46__1 [EFV83365.1] or G_EFV85279__46__1 [EFV85279.1] or G_EFV85279__46__1 [EFV85279.1] or G_EFV83577__46__1 [EFV83577.1] or G_EFV87639__46__1 [EFV87639.1] or G_EFV85492__46__1 [EFV85492.1] or G_EFV81815__46__1 [EFV81815.1]) and (G_EFV85278__46__1 [EFV85278.1] or G_EFV83576__46__1 [EFV83576.1] or G_EFV87640__46__1 [EFV87640.1] or G_EFV86084__46__1 [EFV86084.1] or G_EFV85493__46__1 [EFV85493.1] or G_EFV81816__46__1 [EFV81816.1]) and (G_EFV85277__46__1 [EFV85277.1] or G_EFV87641__46__1 [EFV87641.1] or G_EFV85494__46__1 [EFV85494.1]) and (G_EFV85276__46__1 [EFV85276.1] or G_EFV87642__46__1 [EFV87642.1] or G_EFV85495__46__1 [EFV85495.1]) and (G_EFV85275__46__1 [EFV85275.1] or G_EFV85264__46__1 [EFV85264.1])
   MetaNetX MNXR95703

14. L-ascorbate transport via PEP:Pyr PTS (periplasm)
   Phosphoenolpyruvate [cytoplasm] + L-Ascorbate [periplasm] → L-ascorbate-6-phosphate [cytoplasm] + Pyruvate [cytoplasm]
   Genes: G_EFV83792__46__1 [EFV83792.1]
   MetaNetX MNXR138069

15. L-aspartate transport via ABC system (periplasm), EC 3.6.3.21
   ATP [cytoplasm] + L-Aspartate [periplasm] + H2O [cytoplasm] → H+ [cytoplasm] + L-Aspartate [cytoplasm] + ADP [cytoplasm] + Phosphate [cytoplasm]
   Genes: (G_EFV82284__46__1 [EFV82284.1] or G_EFV84835__46__1 [EFV84835.1] or G_EFV85448__46__1 [EFV85448.1]) and (G_EFV82286__46__1 [EFV82286.1] or G_EFV84833__46__1 [EFV84833.1] or G_EFV85638__46__1 [EFV85638.1] or G_EFV86140__46__1 [EFV86140.1] or G_EFV86003__46__1 [EFV86003.1] or G_EFV81945__46__1 [EFV81945.1]) and (G_EFV82285__46__1 [EFV82285.1] or G_EFV84834__46__1 [EFV84834.1] or G_EFV83205__46__1 [EFV83205.1] or G_EFV87487__46__1 [EFV87487.1]) and G_EFV82283__46__1 [EFV82283.1]
   Rhea 29039, 29040; MetaNetX MNXR96103

16. L-aspartate uptake via facillitated diffusion
   L-Aspartate [periplasm] ⇌ L-Aspartate [cytoplasm]
   Genes: G_EFV86085__46__1 [EFV86085.1]

17. L-aspartate transport in via proton symport (periplasm)
   H+ [periplasm] + L-Aspartate [periplasm] → H+ [cytoplasm] + L-Aspartate [cytoplasm]
   Genes: G_EFV83977__46__1 [EFV83977.1]
   MetaNetX MNXR96106

18. Guanine transport via diffusion (periplasm)
   Guanine [periplasm] ⇌ Guanine [cytoplasm]
   Genes: G_EFV83618__46__1 [EFV83618.1]
   MetaNetX MNXR100465

19. Aspartate transport via proton symport (2 H) (periplasm)
   2 H+ [periplasm] + L-Aspartate [periplasm] → 2 H+ [cytoplasm] + L-Aspartate [cytoplasm]
   Genes: G_EFV83977__46__1 [EFV83977.1]
   Rhea 29288, 29289; MetaNetX MNXR96104

20. Hypoxanthine transport (periplasm)
   Hypoxanthine [periplasm] ⇌ Hypoxanthine [cytoplasm]
   Genes: G_EFV83618__46__1 [EFV83618.1]
   MetaNetX MNXR100749

21. Nicotinic acid uptake (periplasm)
   Nicotinate [periplasm] → Nicotinate [cytoplasm]
   MetaNetX MNXR101808

22. Carnitine/butyrobetaine antiporter (periplasm)
   Gamma-butyrobetaine [cytoplasm] + L-Carnitine [periplasm] → Gamma-butyrobetaine [periplasm] + L-Carnitine [cytoplasm]
   Genes: G_EFV82619__46__1 [EFV82619.1]
   Rhea 29427, 29430; MetaNetX MNXR96908

23. D-fructose transport via PEP:Pyr PTS (periplasm)
   Phosphoenolpyruvate [cytoplasm] + D-Fructose [periplasm] → D-Fructose 1-phosphate [cytoplasm] + Pyruvate [cytoplasm]
   Genes: G_EFV83792__46__1 [EFV83792.1] and G_EFV83791__46__1 [EFV83791.1]
   MetaNetX MNXR99661

24. Fumarate transport via proton symport (2 H) (periplasm)
   Fumarate [periplasm] + 2 H+ [periplasm] → 2 H+ [cytoplasm] + Fumarate [cytoplasm]
   Genes: G_EFV83977__46__1 [EFV83977.1]
   Rhea 29332, 29334; MetaNetX MNXR99711

25. Fumarate transport via diffusion in (periplasm)
   Fumarate [periplasm] ⇌ Fumarate [cytoplasm]
   Genes: G_EFV86085__46__1 [EFV86085.1]

26. Succinate:fumarate antiporter (periplasm)
   Fumarate [periplasm] + Succinate [cytoplasm] ⇌ Succinate [periplasm] + Fumarate [cytoplasm]
   Rhea 29326, 29324; MetaNetX MNXR104633

27. Succinate transport via proton symport (2 H) (periplasm)
   2 H+ [periplasm] + Succinate [periplasm] → 2 H+ [cytoplasm] + Succinate [cytoplasm]
   Genes: G_EFV83977__46__1 [EFV83977.1] or G_EFV86154__46__1 [EFV86154.1]
   Rhea 29305, 29306; MetaNetX MNXR104620

28. Tartrate/succinate antiporter (periplasm)
   L-tartrate [periplasm] + Succinate [cytoplasm] ⇌ L-tartrate [cytoplasm] + Succinate [periplasm]
   Genes: G_EFV81960__46__1 [EFV81960.1]
   Rhea 29259, 29260; MetaNetX MNXR104723

29. Succinate:malate antiporter (periplasm)
   L-Malate [periplasm] + Succinate [cytoplasm] ⇌ Succinate [periplasm] + L-Malate [cytoplasm]
   Rhea 29329, 29327; MetaNetX MNXR97456

30. Succinate transport via diffusion in (periplasm)
   Succinate [periplasm] ⇌ Succinate [cytoplasm]
   Genes: G_EFV86085__46__1 [EFV86085.1]

31. Citrate transport via succinate antiport (periplasm)
   Citrate [periplasm] + Succinate [cytoplasm] → Succinate [periplasm] + Citrate [cytoplasm]
   Genes: G_EFV81960__46__1 [EFV81960.1]
   Rhea 28837, 28836; MetaNetX MNXR96752

32. Cytosine transport in via proton symport (periplasm)
   H+ [periplasm] + Cytosine [periplasm] → H+ [cytoplasm] + Cytosine [cytoplasm]
   Rhea 29937, 29935; MetaNetX MNXR96929

33. Acetaldehyde reversible transport (periplasm)
   Acetaldehyde [periplasm] ⇌ Acetaldehyde [cytoplasm]
   Genes: none (spontaneous)
   MetaNetX MNXR95212

34. 2-dehydro-3-deoxy-D-gluconate transport via proton symport, reversible (periplasm)
   H+ [periplasm] + 2-Dehydro-3-deoxy-D-gluconate [periplasm] ⇌ 2-Dehydro-3-deoxy-D-gluconate [cytoplasm] + H+ [cytoplasm]
   Genes: G_EFV84058__46__1 [EFV84058.1]
   Rhea 29945, 29943; MetaNetX MNXR138207

35. Butanesulfonate transport via ABC system (periplasm)
   ATP [cytoplasm] + Butanesulfonate [periplasm] + H2O [cytoplasm] → H+ [cytoplasm] + ADP [cytoplasm] + Phosphate [cytoplasm] + Butanesulfonate [cytoplasm]
   Genes: (G_EFV84446__46__1 [EFV84446.1] and G_EFV84483__46__1 [EFV84483.1] and G_EFV84481__46__1 [EFV84481.1]) or (G_EFV84556__46__1 [EFV84556.1] and G_EFV84554__46__1 [EFV84554.1] and (G_EFV84555__46__1 [EFV84555.1] or G_EFV84555__46__1 [EFV84555.1]))
   MetaNetX MNXR96350

36. Butyrate transport via proton symport, reversible (periplasm)
   H+ [periplasm] + Butyrate (n-C4:0) [periplasm] ⇌ H+ [cytoplasm] + Butyrate (n-C4:0) [cytoplasm]
   Genes: G_EFV81801__46__1 [EFV81801.1]
   MetaNetX MNXR96353

37. Enterochelin transport (secretion)
   H+ [periplasm] + Enterochelin [cytoplasm] → H+ [cytoplasm] + Enterochelin [periplasm]
   Genes: G_EFV84793__46__1 [EFV84793.1]
   Rhea 29435, 29438; MetaNetX MNXR99550

38. Sulfoacetate transport via ABC system (periplasm)
   ATP [cytoplasm] + Sulfoacetate [periplasm] + H2O [cytoplasm] → H+ [cytoplasm] + Sulfoacetate [cytoplasm] + ADP [cytoplasm] + Phosphate [cytoplasm]
   Genes: (G_EFV84446__46__1 [EFV84446.1] and G_EFV84483__46__1 [EFV84483.1] and G_EFV84481__46__1 [EFV84481.1]) or G_EFV87284__46__1 [EFV87284.1] or G_EFV87285__46__1 [EFV87285.1]
   MetaNetX MNXR104645

39. L-carnitine/D-carnitine antiporter (periplasm)
   L-Carnitine [periplasm] + D-Carnitine [cytoplasm] → D-Carnitine [periplasm] + L-Carnitine [cytoplasm]
   Genes: G_EFV82619__46__1 [EFV82619.1]
   MetaNetX MNXR96909

40. Phenylacetaldehyde reversible transport via proton symport (periplasm)
   H+ [periplasm] + Phenylacetaldehyde [periplasm] ⇌ H+ [cytoplasm] + Phenylacetaldehyde [cytoplasm]
   MetaNetX MNXR102313

41. Isethionate transport via ABC system (periplasm)
   Isethionic acid [periplasm] + ATP [cytoplasm] + H2O [cytoplasm] → H+ [cytoplasm] + ADP [cytoplasm] + Phosphate [cytoplasm] + Isethionic acid [cytoplasm]
   Genes: (G_EFV84556__46__1 [EFV84556.1] and G_EFV84554__46__1 [EFV84554.1] and (G_EFV84555__46__1 [EFV84555.1] or G_EFV84555__46__1 [EFV84555.1])) or (G_EFV84446__46__1 [EFV84446.1] and G_EFV84483__46__1 [EFV84483.1] and G_EFV84481__46__1 [EFV84481.1]) or G_EFV87284__46__1 [EFV87284.1]
   MetaNetX MNXR100880

42. Na+/myo-inositol symporter (periplasm)
   Sodium [periplasm] + Myo-Inositol [periplasm] → Myo-Inositol [cytoplasm] + Sodium [cytoplasm]
   MetaNetX MNXR100840

43. Methanesulfonate transport via ABC system (periplasm)
   ATP [cytoplasm] + H2O [cytoplasm] + Methanesulfonate [periplasm] → H+ [cytoplasm] + ADP [cytoplasm] + Phosphate [cytoplasm] + Methanesulfonate [cytoplasm]
   Genes: (G_EFV84446__46__1 [EFV84446.1] and G_EFV84483__46__1 [EFV84483.1] and G_EFV84481__46__1 [EFV84481.1]) or G_EFV87285__46__1 [EFV87285.1] or G_EFV87284__46__1 [EFV87284.1]
   MetaNetX MNXR101741

44. Formaldehyde transport via diffusion (periplasm)
   Formaldehyde [periplasm] ⇌ Formaldehyde [cytoplasm]
   Genes: none (spontaneous)
   MetaNetX MNXR99238

45. Shikimate transport in via proton symport (periplasm)
   H+ [periplasm] + Shikimate [periplasm] → H+ [cytoplasm] + Shikimate [cytoplasm]
   Genes: G_EFV84728__46__1 [EFV84728.1]
   Rhea 28973, 28972; MetaNetX MNXR104393

46. L-lactate reversible transport via proton symport (periplasm)
   H+ [periplasm] + L-Lactate [periplasm] ⇌ H+ [cytoplasm] + L-Lactate [cytoplasm]
   Rhea 29418, 29415; MetaNetX MNXR101277

47. Malate transport via proton symport (2 H) (periplasm)
   2 H+ [periplasm] + L-Malate [periplasm] → 2 H+ [cytoplasm] + L-Malate [cytoplasm]
   Genes: G_EFV83977__46__1 [EFV83977.1]
   Rhea 29341, 29340; MetaNetX MNXR101370

48. Malate transport via proton symport (3 H) (periplasm)
   3 H+ [periplasm] + L-Malate [periplasm] → 3 H+ [cytoplasm] + L-Malate [cytoplasm]
   Genes: G_EFV82824__46__1 [EFV82824.1] or G_EFV82010__46__1 [EFV82010.1] or G_EFV82742__46__1 [EFV82742.1] or G_EFV84742__46__1 [EFV84742.1] or G_EFV84523__46__1 [EFV84523.1]
   MetaNetX MNXR101371

49. 2-O-alpha-mannosyl-D-glycerate transport via PEP:Pyr PTS (periplasm)
   Phosphoenolpyruvate [cytoplasm] + 2(alpha-D-Mannosyl)-D-glycerate [periplasm] → 2(alpha-D-Mannosyl-6-phosphate)-D-glycerate [cytoplasm] + Pyruvate [cytoplasm]
   Genes: G_EFV81920__46__1 [EFV81920.1] and G_EFV83792__46__1 [EFV83792.1]
   MetaNetX MNXR101394

50. Mannitol transport via PEP:Pyr PTS (periplasm)
   Phosphoenolpyruvate [cytoplasm] + D-Mannitol [periplasm] → D-Mannitol 1-phosphate [cytoplasm] + Pyruvate [cytoplasm]
   Genes: G_EFV83792__46__1 [EFV83792.1]
   MetaNetX MNXR101677

51. NMN permease (periplasm)
   NMN [periplasm] → NMN [cytoplasm]
   Genes: G_EFV87143__46__1 [EFV87143.1] or G_EFV83491__46__1 [EFV83491.1]
   Rhea 28485, 28483; MetaNetX MNXR101972

52. Pantothenate sodium symporter (periplasm)
   (R)-Pantothenate [periplasm] + Sodium [periplasm] → (R)-Pantothenate [cytoplasm] + Sodium [cytoplasm]
   Rhea 29927, 29930; MetaNetX MNXR103054

53. D-methionine transport via ABC system (periplasm)
   ATP [cytoplasm] + H2O [cytoplasm] + D-Methionine [periplasm] → H+ [cytoplasm] + D-Methionine [cytoplasm] + ADP [cytoplasm] + Phosphate [cytoplasm]
   Genes: ((G_EFV84479__46__1 [EFV84479.1] or G_EFV84487__46__1 [EFV84487.1] or G_EFV82948__46__1 [EFV82948.1] or G_EFV85258__46__1 [EFV85258.1] or G_EFV86813__46__1 [EFV86813.1] or G_EFV81844__46__1 [EFV81844.1] or G_EFV81964__46__1 [EFV81964.1]) and (G_EFV84485__46__1 [EFV84485.1] or G_EFV82946__46__1 [EFV82946.1] or G_EFV82946__46__1 [EFV82946.1])) or G_EFV84486__46__1 [EFV84486.1] or G_EFV82947__46__1 [EFV82947.1] or G_EFV86818__46__1 [EFV86818.1]
   Rhea 29770, 29767; MetaNetX MNXR101472

54. L-idonate transport via proton symport, reversible (periplasm), EC 3.6.3
   H+ [periplasm] + L-Idonate [periplasm] ⇌ H+ [cytoplasm] + L-Idonate [cytoplasm]
   Genes: G_EFV83736__46__1 [EFV83736.1]
   Rhea 29572, 29573; MetaNetX MNXR100803

55. L-isoleucine transport via ABC system (periplasm)
   ATP [cytoplasm] + L-Isoleucine [periplasm] + H2O [cytoplasm] → H+ [cytoplasm] + ADP [cytoplasm] + Phosphate [cytoplasm] + L-Isoleucine [cytoplasm]
   Genes: (G_EFV83365__46__1 [EFV83365.1] or G_EFV85279__46__1 [EFV85279.1] or G_EFV85279__46__1 [EFV85279.1] or G_EFV83577__46__1 [EFV83577.1] or G_EFV87639__46__1 [EFV87639.1] or G_EFV85492__46__1 [EFV85492.1] or G_EFV81815__46__1 [EFV81815.1]) and (G_EFV85278__46__1 [EFV85278.1] or G_EFV83576__46__1 [EFV83576.1] or G_EFV87640__46__1 [EFV87640.1] or G_EFV86084__46__1 [EFV86084.1] or G_EFV85493__46__1 [EFV85493.1] or G_EFV81816__46__1 [EFV81816.1]) and (G_EFV85277__46__1 [EFV85277.1] or G_EFV87641__46__1 [EFV87641.1] or G_EFV85494__46__1 [EFV85494.1]) and (G_EFV85276__46__1 [EFV85276.1] or G_EFV87642__46__1 [EFV87642.1] or G_EFV85495__46__1 [EFV85495.1]) and (G_EFV85275__46__1 [EFV85275.1] or G_EFV85264__46__1 [EFV85264.1])
   Rhea 29820, 29819; MetaNetX MNXR100821

56. Indole transport via proton symport, irreversible (periplasm)
   H+ [cytoplasm] + Indole [cytoplasm] → H+ [periplasm] + Indole [periplasm]
   Genes: G_EFV84298__46__1 [EFV84298.1] and G_EFV84297__46__1 [EFV84297.1] and G_EFV84868__46__1 [EFV84868.1]
   Rhea 29228, 29227; MetaNetX MNXR100835

57. L-proline transport via ABC system (periplasm)
   ATP [cytoplasm] + L-Proline [periplasm] + H2O [cytoplasm] → H+ [cytoplasm] + ADP [cytoplasm] + Phosphate [cytoplasm] + L-Proline [cytoplasm]
   Genes: G_EFV86075__46__1 [EFV86075.1] and G_EFV86076__46__1 [EFV86076.1]
   Rhea 29816, 29817; MetaNetX MNXR103210

58. Putrescine transport via ABC system (periplasm), EC 3.6.3.31
   Putrescine [periplasm] + ATP [cytoplasm] + H2O [cytoplasm] → H+ [cytoplasm] + ADP [cytoplasm] + Phosphate [cytoplasm] + Putrescine [cytoplasm]
   Genes: (G_EFV87566__46__1 [EFV87566.1] and G_EFV87565__46__1 [EFV87565.1] and G_EFV87567__46__1 [EFV87567.1] and G_EFV87564__46__1 [EFV87564.1]) or (G_EFV87731__46__1 [EFV87731.1] and (G_EFV87730__46__1 [EFV87730.1] or G_EFV83606__46__1 [EFV83606.1]) and G_EFV87728__46__1 [EFV87728.1] and G_EFV87729__46__1 [EFV87729.1])
   Rhea 29998, 29996; MetaNetX MNXR103338

59. Putrescine/ornithine antiporter (periplasm)
   Putrescine [periplasm] + Ornithine [cytoplasm] ⇌ Ornithine [periplasm] + Putrescine [cytoplasm]
   Genes: G_EFV82880__46__1 [EFV82880.1]
   Rhea 28828, 28830; MetaNetX MNXR103336

60. Ornithine transport via ABC system (periplasm), EC 3.6.3.21
   ATP [cytoplasm] + Ornithine [periplasm] + H2O [cytoplasm] → H+ [cytoplasm] + ADP [cytoplasm] + Phosphate [cytoplasm] + Ornithine [cytoplasm]
   Genes: G_EFV87646__46__1 [EFV87646.1] and G_EFV85028__46__1 [EFV85028.1] and G_EFV85029__46__1 [EFV85029.1]
   Rhea 29883, 29885; MetaNetX MNXR102222

61. L-carnitine transport via ABC system (periplasm)
   ATP [cytoplasm] + L-Carnitine [periplasm] + H2O [cytoplasm] → H+ [cytoplasm] + ADP [cytoplasm] + Phosphate [cytoplasm] + L-Carnitine [cytoplasm]
   Genes: G_EFV86075__46__1 [EFV86075.1] and G_EFV86076__46__1 [EFV86076.1]
   Rhea 38719, 38722; MetaNetX MNXR96905

62. Crotonobetaine transport via ABC system (periplasm)
   Crotonobetaine [periplasm] + ATP [cytoplasm] + H2O [cytoplasm] → H+ [cytoplasm] + Crotonobetaine [cytoplasm] + ADP [cytoplasm] + Phosphate [cytoplasm]
   Genes: (G_EFV86077__46__1 [EFV86077.1] or G_EFV82551__46__1 [EFV82551.1]) and G_EFV86075__46__1 [EFV86075.1]
   MetaNetX MNXR96938

63. D-fructuronate transport via proton symport, reversible (periplasm)
   H+ [periplasm] + D-Fructuronate [periplasm] ⇌ H+ [cytoplasm] + D-Fructuronate [cytoplasm]
   Genes: G_EFV83736__46__1 [EFV83736.1]
   Rhea 28871, 28873; MetaNetX MNXR99658

64. S-methylmethionine permease (periplasm)
   H+ [periplasm] + S-Methyl-L-methionine [periplasm] → H+ [cytoplasm] + S-Methyl-L-methionine [cytoplasm]
   Genes: G_EFV83544__46__1 [EFV83544.1]
   MetaNetX MNXR101658

65. Glycolate transport via sodium symport (periplasm)
   Sodium [periplasm] + Glycolate [periplasm] → Glycolate [cytoplasm] + Sodium [cytoplasm]
   Genes: G_EFV82716__46__1 [EFV82716.1]
   MetaNetX MNXR100335

66. Glycolate transport via proton symport, reversible (periplasm)
   H+ [periplasm] + Glycolate [periplasm] ⇌ H+ [cytoplasm] + Glycolate [cytoplasm]
   Rhea 29414, 29413; MetaNetX MNXR100334

67. Glycerol transport via channel (periplasm)
   Glycerol [cytoplasm] ⇌ Glycerol [periplasm]
   Rhea 29676, 29678; MetaNetX MNXR100343

68. H2O transport via diffusion (periplasm)
   H2O [periplasm] ⇌ H2O [cytoplasm]
   Genes: G_EFV85510__46__1 [EFV85510.1]
   Rhea 29668, 29669; MetaNetX MNXR98641

69. L-glutamine transport via ABC system (periplasm), EC 3.6.3.21
   ATP [cytoplasm] + L-Glutamine [periplasm] + H2O [cytoplasm] → H+ [cytoplasm] + ADP [cytoplasm] + Phosphate [cytoplasm] + L-Glutamine [cytoplasm]
   Genes: G_EFV83587__46__1 [EFV83587.1] and G_EFV83588__46__1 [EFV83588.1] and G_EFV83586__46__1 [EFV83586.1]
   Rhea 29895, 29897; MetaNetX MNXR100258

70. L-glutamate transport via ABC system (periplasm), EC 3.6.3.21
   ATP [cytoplasm] + H2O [cytoplasm] + L-Glutamate [periplasm] → H+ [cytoplasm] + ADP [cytoplasm] + Phosphate [cytoplasm] + L-Glutamate [cytoplasm]
   Genes: G_EFV82284__46__1 [EFV82284.1] and G_EFV82286__46__1 [EFV82286.1] and G_EFV82285__46__1 [EFV82285.1] and G_EFV82283__46__1 [EFV82283.1]
   Rhea 29038, 29035; MetaNetX MNXR100299

71. 4-aminobutyrate/glutamate antiport (periplasm)
   4-Aminobutanoate [cytoplasm] + L-Glutamate [periplasm] ⇌ 4-Aminobutanoate [periplasm] + L-Glutamate [cytoplasm]
   Genes: G_EFV85034__46__1 [EFV85034.1]
   Rhea 28919, 28920; MetaNetX MNXR100276

72. 4-aminobutyrate transport in via proton symport (periplasm)
   H+ [periplasm] + 4-Aminobutanoate [periplasm] → H+ [cytoplasm] + 4-Aminobutanoate [cytoplasm]
   Genes: G_EFV87124__46__1 [EFV87124.1]
   Rhea 28916, 28917; MetaNetX MNXR94994

73. L-glutamate transport via proton symport, reversible (periplasm)
   H+ [periplasm] + L-Glutamate [periplasm] ⇌ H+ [cytoplasm] + L-Glutamate [cytoplasm]
   Genes: G_EFV83977__46__1 [EFV83977.1]
   MetaNetX MNXR100300

74. L-histidine transport via ABC system (periplasm), EC 3.6.3.21
   L-Histidine [periplasm] + ATP [cytoplasm] + H2O [cytoplasm] → H+ [cytoplasm] + ADP [cytoplasm] + Phosphate [cytoplasm] + L-Histidine [cytoplasm]
   Genes: (G_EFV87646__46__1 [EFV87646.1] and G_EFV85028__46__1 [EFV85028.1]) or G_EFV85029__46__1 [EFV85029.1] or G_EFV85027__46__1 [EFV85027.1]
   Rhea 29893, 29894; MetaNetX MNXR100644

75. Na+/glutamate symport (periplasm)
   Sodium [periplasm] + L-Glutamate [periplasm] → L-Glutamate [cytoplasm] + Sodium [cytoplasm]
   Genes: G_EFV83083__46__1 [EFV83083.1]
   Rhea 29034, 29033; MetaNetX MNXR100285

76. Glyceraldehyde facilitated diffusion (periplasm)
   D-Glyceraldehyde [periplasm] ⇌ D-Glyceraldehyde [cytoplasm]
   Genes: G_EFV85510__46__1 [EFV85510.1]
   MetaNetX MNXR100311

77. 1,4-alpha-D-glucan transport via ABC system (periplasm)
   1,4-alpha-D-glucan [periplasm] + ATP [cytoplasm] + H2O [cytoplasm] → H+ [cytoplasm] + ADP [cytoplasm] + Phosphate [cytoplasm] + 1,4-alpha-D-glucan [cytoplasm]
   Genes: G_EFV85269__46__1 [EFV85269.1] and G_EFV85271__46__1 [EFV85271.1]
   MetaNetX MNXR94693

78. D-galacturonate transport via proton symport, reversible (periplasm)
   H+ [periplasm] + D-Galacturonate [periplasm] ⇌ H+ [cytoplasm] + D-Galacturonate [cytoplasm]
   Genes: G_EFV86027__46__1 [EFV86027.1] or G_EFV85819__46__1 [EFV85819.1]
   MetaNetX MNXR100020

79. D-gluconate transport via proton symport, reversible (periplasm)
   H+ [periplasm] + D-Gluconate [periplasm] ⇌ H+ [cytoplasm] + D-Gluconate [cytoplasm]
   Genes: G_EFV83736__46__1 [EFV83736.1]
   Rhea 28834, 28831; MetaNetX MNXR100209

80. D-glucose transport via PEP:Pyr PTS (periplasm)
   Phosphoenolpyruvate [cytoplasm] + D-Glucose [periplasm] → D-Glucose 6-phosphate [cytoplasm] + Pyruvate [cytoplasm]
   Genes: G_EFV83792__46__1 [EFV83792.1]
   MetaNetX MNXR100237

81. Urea transport via facilitate diffusion (periplasm)
   Urea [periplasm] ⇌ Urea [cytoplasm]
   Genes: G_EFV84548__46__1 [EFV84548.1]
   Rhea 32802, 32799; MetaNetX MNXR105156

82. Xanthine transport in via proton symport (periplasm)
   H+ [periplasm] + Xanthine [periplasm] → H+ [cytoplasm] + Xanthine [cytoplasm]
   Genes: G_EFV86019__46__1 [EFV86019.1]
   Rhea 29663, 29665; MetaNetX MNXR105227

83. Sn-Glycerol 3-phosphate transport via ABC system (periplasm), EC 3.6.3.20
   ATP [cytoplasm] + H2O [cytoplasm] + Glycerol 3-phosphate [periplasm] → H+ [cytoplasm] + Glycerol 3-phosphate [cytoplasm] + ADP [cytoplasm] + Phosphate [cytoplasm]
   Genes: G_EFV85272__46__1 [EFV85272.1] and G_EFV85269__46__1 [EFV85269.1] and G_EFV85270__46__1 [EFV85270.1] and G_EFV85271__46__1 [EFV85271.1]
   Rhea 21669, 21670; MetaNetX MNXR100320

84. D-glucuronate transport via proton symport, reversible (periplasm)
   H+ [periplasm] + D-Glucuronate [periplasm] ⇌ H+ [cytoplasm] + D-Glucuronate [cytoplasm]
   Genes: G_EFV84058__46__1 [EFV84058.1]
   Rhea 28956, 28958; MetaNetX MNXR100234

85. N-acetylmuramate transport via PEP:Pyr PTS (periplasm)
   Phosphoenolpyruvate [cytoplasm] + N-Acetylmuramate [periplasm] → N-acetylmuramate 6-phosphate [cytoplasm] + Pyruvate [cytoplasm]
   Genes: G_EFV83792__46__1 [EFV83792.1]
   MetaNetX MNXR95278

86. Guanine transport in via proton symport (periplasm)
   H+ [periplasm] + Guanine [periplasm] → H+ [cytoplasm] + Guanine [cytoplasm]
   Genes: G_EFV86019__46__1 [EFV86019.1]
   MetaNetX MNXR100466

87. Aerobactin transport via ABC system (periplasm)
   ATP [cytoplasm] + Aerobactin [periplasm] + H2O [cytoplasm] → H+ [cytoplasm] + ADP [cytoplasm] + Phosphate [cytoplasm] + Aerobactin [cytoplasm]
   Genes: G_EFV85011__46__1 [EFV85011.1] or G_EFV87118__46__1 [EFV87118.1]
   MetaNetX MNXR95927

88. H2s transport (periplasm)
   Hydrogen sulfide [cytoplasm] → Hydrogen sulfide [periplasm]
   Genes: none (spontaneous)
   MetaNetX MNXR100494

89. D-mannose transport via PEP:Pyr PTS (periplasm)
   D-Mannose [periplasm] + Phosphoenolpyruvate [cytoplasm] → D-Mannose 6-phosphate [cytoplasm] + Pyruvate [cytoplasm]
   Genes: G_EFV83792__46__1 [EFV83792.1]
   MetaNetX MNXR101401

90. Maltose transport via PEP:Pyr PTS (periplasm)
   Maltose [periplasm] + Phosphoenolpyruvate [cytoplasm] → Maltose 6'-phosphate [cytoplasm] + Pyruvate [cytoplasm]
   Genes: G_EFV83792__46__1 [EFV83792.1]
   MetaNetX MNXR101363

91. L-homoserineserine efflux via proton symport
   H+ [periplasm] + L-Homoserine [cytoplasm] → H+ [cytoplasm] + L-Homoserine [periplasm]
   Genes: G_EFV81829__46__1 [EFV81829.1] or G_EFV81832__46__1 [EFV81832.1] or G_EFV82355__46__1 [EFV82355.1] or G_EFV84784__46__1 [EFV84784.1] or G_EFV84772__46__1 [EFV84772.1] or G_EFV83102__46__1 [EFV83102.1] or G_EFV87116__46__1 [EFV87116.1] or G_EFV86288__46__1 [EFV86288.1] or G_EFV84172__46__1 [EFV84172.1] or G_EFV81832__46__1 [EFV81832.1] or G_EFV81913__46__1 [EFV81913.1] or G_EFV81913__46__1 [EFV81913.1]
   Rhea 29004, 29003; MetaNetX MNXR100676